Biosynthesis of nucleotide sugars - Esox lucius (northern pike)
KEGG pathway els01250
Organism: Esox lucius (northern pike) (Eukaryotes > Animals > Fishes > other Teleostei)
Genes are placed on KEGG's reference pathway by orthology. The organism may not use every step.
Class: Pathway map

CMP-Neu5Ac/Neu5Gc biosynthesis, animals, UDP-GlcNAc => CMP-Neu5Ac => CMP-Neu5Gc (module M00955, complete in this genome)
1. UDP-N-acetyl-alpha-D-glucosamine => N-Acetyl-D-mannosamine. UDP-N-acetyl-alpha-D-glucosamine + H2O <=> N-Acetyl-D-mannosamine + UDP (R00414, EC 3.2.1.183). Catalysed by bifunctional UDP-N-acetylglucosamine 2-epimerase / N-acetylmannosamine kinase: gne (105022904).
2. N-Acetyl-D-mannosamine => N-Acetyl-D-mannosamine 6-phosphate. ATP + N-Acetyl-D-mannosamine <=> ADP + N-Acetyl-D-mannosamine 6-phosphate (R02705, EC 2.7.1.60). Catalysed by bifunctional UDP-N-acetylglucosamine 2-epimerase / N-acetylmannosamine kinase: gne.
3. N-Acetyl-D-mannosamine 6-phosphate => N-Acetylneuraminate 9-phosphate. N-Acetylneuraminate 9-phosphate + Orthophosphate <=> N-Acetyl-D-mannosamine 6-phosphate + Phosphoenolpyruvate + H2O (R04435, EC 2.5.1.56, 2.5.1.57). Catalysed by sialic acid synthase: nansa (105022900).
4. N-Acetylneuraminate 9-phosphate => N-Acetylneuraminate. N-Acetylneuraminate 9-phosphate + H2O <=> N-Acetylneuraminate + Orthophosphate (R01805, EC 3.1.3.29). Catalysed by N-acylneuraminate-9-phosphatase: nanp (105029713).
5. N-Acetylneuraminate <=> CMP-N-acetylneuraminate. CTP + N-Acetylneuraminate <=> Diphosphate + CMP-N-acetylneuraminate (R01117, EC 2.7.7.43). Catalysed by N-acylneuraminate/3-deoxy-D-glycero-D-galacto-nononate cytidylyltransferase: cmasa (105009720).
6. CMP-N-acetylneuraminate <=> CMP-N-glycoloylneuraminate. Reaction R01115. No gene is listed for this step.

UDP-GlcNAc biosynthesis, eukaryotes, Fru-6P => UDP-GlcNAc (module M00892, complete in this genome)
1. D-Fructose 6-phosphate => D-Glucosamine 6-phosphate. L-Glutamine + D-Fructose 6-phosphate <=> L-Glutamate + D-Glucosamine 6-phosphate (R00768, EC 2.6.1.16). Catalysed by glutamine---fructose-6-phosphate transaminase (isomerizing): gfpt1 (105014260), gfpt2 (105024910), 105025817.
2. D-Glucosamine 6-phosphate => N-Acetyl-D-glucosamine 6-phosphate. Acetyl-CoA + D-Glucosamine 6-phosphate <=> CoA + N-Acetyl-D-glucosamine 6-phosphate (R02058, EC 2.3.1.4). Catalysed by glucosamine-phosphate N-acetyltransferase: gnpnat1 (105023279).
3. N-Acetyl-D-glucosamine 6-phosphate <=> N-Acetyl-alpha-D-glucosamine 1-phosphate (R08193, EC 5.4.2.3). Catalysed by phosphoacetylglucosamine mutase: pgm3 (105017635).
4. N-Acetyl-alpha-D-glucosamine 1-phosphate => UDP-N-acetyl-alpha-D-glucosamine. UTP + N-Acetyl-alpha-D-glucosamine 1-phosphate <=> Diphosphate + UDP-N-acetyl-alpha-D-glucosamine (R00416, EC 2.7.7.23). Catalysed by UDP-N-acetylglucosamine/UDP-N-acetylgalactosamine diphosphorylase: uap1 (105011860), uap1l1 (105030816).

UDP-Glc biosynthesis, Glc => UDP-Glc (module M00549, complete in this genome)
1. alpha-D-Glucose => alpha-D-Glucose 6-phosphate. ATP + alpha-D-Glucose <=> ADP + alpha-D-Glucose 6-phosphate (R01786, EC 2.7.1.1, 2.7.1.2). Catalysed by hexokinase: hk2 (105014353), hkdc1 (105021332), hk1 (105021333), 105021496; glucokinase: gck (105014407).
2. alpha-D-Glucose 6-phosphate => D-Glucose 1-phosphate. D-Glucose 1-phosphate <=> alpha-D-Glucose 6-phosphate (R00959, EC 5.4.2.2). Catalysed by phosphoglucomutase: pgm1 (105011914), 105024691; phosphoglucomutase / phosphopentomutase: pgm2 (105020843).
3. D-Glucose 1-phosphate => UDP-glucose. UTP + D-Glucose 1-phosphate <=> Diphosphate + UDP-glucose (R00289, EC 2.7.7.9). Catalysed by UTP--glucose-1-phosphate uridylyltransferase: ugp2b (105008298), 105021527.

GDP-Man biosynthesis, Man => GDP-Man (module M01015, complete in this genome)
1. D-Mannose => D-Mannose 6-phosphate. ATP + D-Mannose <=> ADP + D-Mannose 6-phosphate (R01326, EC 2.7.1.1). Catalysed by hexokinase: hk2, hkdc1, hk1, 105021496.
2. D-Mannose 6-phosphate <=> D-Mannose 1-phosphate (R01818, EC 5.4.2.8). Catalysed by phosphomannomutase: pmm2 (105007599), pmm1 (105025780).
3. D-Mannose 1-phosphate => GDP-mannose. GTP + D-Mannose 1-phosphate <=> Diphosphate + GDP-mannose (R00885, EC 2.7.7.13). Catalysed by mannose-1-phosphate guanylyltransferase: gmppb (105008908), gmppaa (105022409).

UDP-Gal biosynthesis, Gal => UDP-Gal (module M00554, complete in this genome)
1. alpha-D-Galactose => alpha-D-Galactose 1-phosphate. ATP + alpha-D-Galactose <=> ADP + alpha-D-Galactose 1-phosphate (R01092, EC 2.7.1.6). Catalysed by galactokinase: galk1 (105023049).
2. alpha-D-Galactose 1-phosphate => UDP-alpha-D-galactose. UDP-glucose + alpha-D-Galactose 1-phosphate <=> D-Glucose 1-phosphate + UDP-alpha-D-galactose (R00955, EC 2.7.7.12). Catalysed by UDPglucose--hexose-1-phosphate uridylyltransferase: galt (105027128).

GDP-L-Fuc biosynthesis, L-Fuc => GDP-L-Fuc (module M01001, complete in this genome)
1. L-Fucose => L-Fucose 1-phosphate. ATP + L-Fucose <=> ADP + L-Fucose 1-phosphate (R03161, EC 2.7.1.52). Catalysed by fucokinase: fcsk (105026607).
2. L-Fucose 1-phosphate => GDP-L-fucose. GTP + L-Fucose 1-phosphate <=> Diphosphate + GDP-L-fucose (R01951, EC 2.7.7.30). Catalysed by fucose-1-phosphate guanylyltransferase: fpgt (105006474).

GDP-D-Rha4N biosynthesis, Fru-6P => GDP-D-Rha4N (module M01006, partly present)
1. D-Fructose 6-phosphate <=> D-Mannose 6-phosphate. D-Mannose 6-phosphate <=> D-Fructose 6-phosphate (R00772, EC 5.3.1.8). Catalysed by mannose-6-phosphate isomerase: mpi (105028539).
2. D-Mannose 6-phosphate => D-Mannose 1-phosphate. Reaction R01818 (pmm2, pmm1), as in step 2 of module M01015.
3. D-Mannose 1-phosphate => GDP-mannose. Reaction R00885 (gmppb, gmppaa), as in step 3 of module M01015.
4. GDP-mannose => GDP-4-dehydro-6-deoxy-D-mannose. GDP-mannose <=> GDP-4-dehydro-6-deoxy-D-mannose + H2O (R00888, EC 4.2.1.47). Catalysed by GDPmannose 4,6-dehydratase: gmds (105026389).
5. GDP-4-dehydro-6-deoxy-D-mannose => GDP-4-amino-4,6-dideoxy-alpha-D-mannose. Reaction R10460. No gene is listed for this step.

UDP-Xyl/L-Ara biosynthesis, UDP-Glc => UDP-Xyl => UDP-L-Ala (module M00997, partly present)
1. UDP-glucose => UDP-glucuronate. UDP-glucose + H2O + 2 NAD+ <=> UDP-glucuronate + 2 NADH + 2 H+ (R00286, EC 1.1.1.22). Catalysed by UDPglucose 6-dehydrogenase: ugdh (105009162), 105010885.
2. UDP-glucuronate => UDP-D-xylose. UDP-glucuronate <=> UDP-D-xylose + CO2 (R01384, EC 4.1.1.35). Catalysed by UDP-glucuronate decarboxylase: uxs1 (105016576).
3. UDP-D-xylose <=> UDP-L-arabinose. Reaction R01473. No gene is listed for this step.

UDP-GlcA biosynthesis, myo-inositol => GlcA => UDP-GlcA (module M00994, partly present)
1. myo-Inositol => D-Glucuronate. myo-Inositol + Oxygen <=> D-Glucuronate + H2O (R01184, EC 1.13.99.1). Catalysed by inositol oxygenase: miox (105022206).
2. D-Glucuronate => D-Glucuronate 1-phosphate. ATP + D-Glucuronate <=> ADP + D-Glucuronate 1-phosphate (R01476, EC 2.7.1.43). Catalysed by glucuronokinase: gkup (105024033).
3. D-Glucuronate 1-phosphate => UDP-glucuronate. Reaction R01381. No gene is listed for this step.

Further reactions
- dTDP-glucose => dTDP-4-oxo-6-deoxy-D-glucose. dTDP-glucose <=> dTDP-4-oxo-6-deoxy-D-glucose + H2O (R06513, EC 4.2.1.46). Catalysed by dTDP-glucose 4,6-dehydratase: tgds (105019848).
- N-Acetyl-alpha-D-galactosamine 1-phosphate => UDP-N-acetyl-D-galactosamine. UTP + N-Acetyl-alpha-D-galactosamine 1-phosphate <=> Diphosphate + UDP-N-acetyl-D-galactosamine (R10183, EC 2.7.7.83). Catalysed by UDP-N-acetylglucosamine/UDP-N-acetylgalactosamine diphosphorylase: uap1, uap1l1.
- D-Mannose 6-phosphate => 3-Deoxy-D-glycero-D-galacto-non-2-ulopyranosonate 9-phosphate. Phosphoenolpyruvate + D-Mannose 6-phosphate + H2O <=> 3-Deoxy-D-glycero-D-galacto-non-2-ulopyranosonate 9-phosphate + Orthophosphate (R11439, EC 2.5.1.132). Catalysed by sialic acid synthase: nansa.
- 3-Deoxy-D-glycero-D-galacto-non-2-ulopyranosonate => CMP-3-deoxy-D-glycero-D-galacto-non-2-ulopyranosonate. CTP + 3-Deoxy-D-glycero-D-galacto-non-2-ulopyranosonate <=> Diphosphate + CMP-3-deoxy-D-glycero-D-galacto-non-2-ulopyranosonate (R11441, EC 2.7.7.92). Catalysed by N-acylneuraminate/3-deoxy-D-glycero-D-galacto-nononate cytidylyltransferase: cmasa.
- N-Acetyl-D-glucosamine => N-Acetyl-D-glucosamine 6-phosphate. ATP + N-Acetyl-D-glucosamine <=> ADP + N-Acetyl-D-glucosamine 6-phosphate (R01201, EC 2.7.1.59). Catalysed by N-acetylglucosamine kinase: nagk (105020532).
- UDP-glucose <=> UDP-alpha-D-galactose (R00291, EC 5.1.3.2). Catalysed by UDP-glucose 4-epimerase: gale (105015798).
- alpha-D-Glucose 6-phosphate <=> D-Fructose 6-phosphate (R13199, EC 5.3.1.9). Catalysed by glucose-6-phosphate isomerase: gpia (105018104), gpib (105025708).
- D-Fructose => D-Fructose 6-phosphate. ATP + D-Fructose <=> ADP + D-Fructose 6-phosphate (R00760, EC 2.7.1.1). Catalysed by hexokinase: hk2, hkdc1, hk1, 105021496.
- D-Glucosamine => D-Glucosamine 6-phosphate. ATP + D-Glucosamine <=> ADP + D-Glucosamine 6-phosphate (R01961, EC 2.7.1.1). Catalysed by hexokinase: hk2, hkdc1, hk1, 105021496.
- N-Acetyl-D-galactosamine => N-Acetyl-alpha-D-galactosamine 1-phosphate. N-Acetyl-D-galactosamine + ATP <=> N-Acetyl-alpha-D-galactosamine 1-phosphate + ADP (R08967, EC 2.7.1.157). Catalysed by N-acetylgalactosamine kinase: galk2 (105018363).

Modules complete in this genome
- UDP-Glc biosynthesis, Glc => UDP-Glc (M00549)
- UDP-Gal biosynthesis, Gal => UDP-Gal (M00554)
- UDP-GlcNAc biosynthesis, eukaryotes, Fru-6P => UDP-GlcNAc (M00892)
- CMP-Neu5Ac/Neu5Gc biosynthesis, animals, UDP-GlcNAc => CMP-Neu5Ac => CMP-Neu5Gc (M00955)
- UDP-GlcNAc biosynthesis, GlcNAc => UDP-GlcNAc (M01003)
- GDP-Man biosynthesis, Man => GDP-Man (M01015)
- GDP-L-Fuc biosynthesis, L-Fuc => GDP-L-Fuc (M01001)
- GDP-Man biosynthesis, Fru-6P => GDP-Man (M01000)
